One subsystem of Staphylococcus aureus subsp. aureus USA300 SEED model (ModelSEED/ProjectNotebooks), a genome-scale metabolic model of Staphylococcus aureus subsp. aureus USA300: 8 reactions and 9 genes.

1. L-Histidinol:NAD+ oxidoreductase, EC 1.1.1.23
   NAD + L-Histidinol <=> NADH + H+ + L-Histidinal  (cytosol)
   Genes: peg.2393

2. L-Histidinal:NAD+ oxidoreductase, EC 1.1.1.23
   H2O + NAD + L-Histidinal <=> NADH + 2 H+ + L-Histidine  (cytosol)
   Genes: peg.2393

3. D-erythro-1-(Imidazol-4-yl)glycerol 3-phosphate hydro-lyase, EC 4.2.1.19
   D-erythro-imidazol-glycerol-phosphate => H2O + imidazole acetol-phosphate  (cytosol)
   Genes: peg.2391

4. 5-Amino-2-oxopentanoate:2-oxoglutarate aminotransferase, EC 2.6.1.9
   2-Oxoglutarate + L-histidinol-phosphate <=> L-Glutamate + imidazole acetol-phosphate  (cytosol)
   Genes: peg.2392 and peg.1675

5. Imidazole-glycerol-3-phosphate synthase, EC 2.4.2.-
   L-Glutamate + H+ + D-erythro-imidazol-glycerol-phosphate + AICAR <=> L-Glutamine + phosphoribulosylformimino-AICAR-phosphate  (cytosol)
   Genes: peg.2388 and peg.2390 and peg.2388

6. 1-(5-Phospho-D-ribosyl)-ATP:pyrophosphate phosphoribosyl-transferase, EC 2.4.2.17
   ATP + PRPP => PPi + Phosphoribosyl-ATP  (cytosol)
   Genes: peg.2394 and peg.2394 and peg.2395

7. Phosphoribosyl-ATP pyrophosphohydrolase, EC 3.6.1.31
   H2O + Phosphoribosyl-ATP => PPi + Phosphoribosyl-AMP  (cytosol)
   Genes: peg.2189

8. 1-(5-phospho-D-ribosyl)-AMP 1,6-hydrolase, EC 3.5.4.19
   H2O + Phosphoribosyl-AMP <=> phosphoribosylformiminoaicar-phosphate  (cytosol)
   Genes: peg.2189

Genes: peg.2393, peg.2189, peg.2391, peg.2392, peg.1675, peg.2394, peg.2395, peg.2388, peg.2390

Subsystem: Histidine Biosynthesis